Organism: Homo sapiens
Category: Metabolic

## Summary
A triglyceride (TG, triacylglycerol, TAG, or triacylglyceride) is an ester derived from glycerol and three fatty acids. Triglycerides are the main constituents of body fat in humans and other animals, as well as vegetable fat. They are also present in the blood to enable the bidirectional transference of adipose fat and blood glucose from the liver, and are a major component of human skin oils. (Wikipedia) De novo biosynthesis of triglycerides is also known as the phosphatidic acid pathway, and it is mainly associated with the liver and adipose tissue. All membrane-localized enzymes are coloured dark green in the image. First, dihydroxyacetone phosphate (or glycerone phosphate) from glycolysis is used by the cytosolic enzyme glycerol-3-phosphate dehydrogenase [NAD(+)] to synthesize sn-glycerol 3-phosphate. Second, the mitochondrial outer membrane enzyme glycerol-3-phosphate acyltransferase esterifies an acyl-group to the sn-1 position of sn-glycerol 3-phosphate to form 1-acyl-sn-glycerol 3-phosphate (lysophosphatidic acid or LPA). The next three steps are localized to the endoplasmic reticulum membrane. The enzyme 1-acyl-sn-glycerol-3-phosphate acyltransferase converts LPA into phosphatidic acid (1,2-diacyl-sn-glycerol 3-phosphate) by esterifying an acyl-group to the sn-2 position of the glycerol backbone. Next, magnesium-dependent phosphatidate phosphatase catalyzes the conversion of phosphatidic acid into diacylglycerol. Last, the enzyme diacylglycerol O-acyltransferase synthesizes triacylglycerol from diacylglycerol and a fatty acyl-CoA.

## Proteins
Glycerol-3-phosphate acyltransferase 1, mitochondrial (GPAM, Q9HCL2); Glycerol-3-phosphate dehydrogenase [NAD(+)], cytoplasmic (GPD1, P21695); 1-acyl-sn-glycerol-3-phosphate acyltransferase alpha (AGPAT1, Q99943); Diacylglycerol O-acyltransferase 1 (DGAT1, O75907); Phosphatidate phosphatase LPIN1 (LPIN1, Q14693)

## Metabolites
Coenzyme A; DG(i-24:0/i-24:0/0:0); Dihydroxyacetone phosphate; Glycerol 3-phosphate; Hydrogen Ion; Isotetracosanoyl-CoA; LPA(i-24:0/0:0); Lauroyl-CoA; NAD; NADH; PA(i-24:0/i-24:0); Phosphate; TG(i-24:0/i-24:0/12:0); Water

## Reactions
1. NADH + Dihydroxyacetone phosphate + Hydrogen Ion => NAD + Glycerol 3-phosphate; catalysed by Glycerol-3-phosphate dehydrogenase [NAD(+)], cytoplasmic (GPD1)
2. Isotetracosanoyl-CoA + Glycerol 3-phosphate => Coenzyme A + LPA(i-24:0/0:0); catalysed by Glycerol-3-phosphate acyltransferase 1, mitochondrial (GPAM)
3. Isotetracosanoyl-CoA + LPA(i-24:0/0:0) => Coenzyme A + PA(i-24:0/i-24:0); catalysed by 1-acyl-sn-glycerol-3-phosphate acyltransferase alpha (AGPAT1)
4. Water + PA(i-24:0/i-24:0) => Phosphate + DG(i-24:0/i-24:0/0:0); catalysed by Phosphatidate phosphatase LPIN1 (LPIN1)
5. Lauroyl-CoA + DG(i-24:0/i-24:0/0:0) => Coenzyme A + TG(i-24:0/i-24:0/12:0); catalysed by Diacylglycerol O-acyltransferase 1 (DGAT1)

## Linked pathways
Glycolysis via Dihydroxyacetone phosphate

## References
PMID 18238778, PMID 21873652, PMID 16214399, PMID 8944226, PMID 24549054, PMID 7772607, PMID 14702039, PMID 17974005

Pathway: De Novo Triacylglycerol Biosynthesis TG(i-24:0/i-24:0/12:0) (SMP0043293, PW044197)